Cardiolipin Biosynthesis CL(a-15:0/16:0/17:0/a-25:0) (SMP0685287)

Organism: Rattus norvegicus
Category: Metabolite Pathway / Metabolic
Propagated by homology from SMP0234912

Description
Cardiolipin (CL) is an important component of the inner mitochondrial membrane where it constitutes about 20% of the total lipid composition. It is essential for the optimal function of numerous enzymes that are involved in mitochondrial energy metabolism (Wikipedia). Cardiolipin biosynthesis occurs mainly in the mitochondria, but there also exists an alternative synthesis route for CDP-diacylglycerol that takes place in the endoplasmic reticulum. This second route may supplement this pathway. All membrane-localized enzymes are coloured dark green in the image. First, dihydroxyacetone phosphate (or glycerone phosphate) from glycolysis is used by the cytosolic enzyme glycerol-3-phosphate dehydrogenase [NAD(+)] to synthesize sn-glycerol 3-phosphate. Second, the mitochondrial outer membrane enzyme glycerol-3-phosphate acyltransferase esterifies an acyl-group to the sn-1 position of sn-glycerol 3-phosphate to form 1-acyl-sn-glycerol 3-phosphate (lysophosphatidic acid or LPA). Third, the enzyme 1-acyl-sn-glycerol-3-phosphate acyltransferase converts LPA into phosphatidic acid (PA or 1,2-diacyl-sn-glycerol 3-phosphate) by esterifying an acyl-group to the sn-2 position of the glycerol backbone. PA is then transferred to the inner mitochondrial membrane to continue cardiolipin synthesis. Fourth, magnesium-dependent phosphatidate cytidylyltransferase catalyzes the conversion of PA into CDP-diacylglycerol. Fifth, CDP-diacylglycerol--glycerol-3-phosphate 3-phosphatidyltransferase synthesizes phosphatidylglycerophosphate (PGP). Sixth, phosphatidylglycerophosphatase and protein-tyrosine phosphatase dephosphorylates PGP to form phosphatidylglycerol (PG). Last, cardiolipin synthase catalyzes the synthesis of cardiolipin by transferring a phosphatidyl group from a second CDP-diacylglycerol to PG. It requires a divalent metal cation cofactor.

References
PMID 15057822, PMID 22673903, PMID 15489334, PMID 15632090